Model Exported from COBRA Toolbox (hongzhonglu/yeast_GEM_multi_omics_analysis): Fatty acid biosynthesis
Organism: Saccharomyces cerevisiae S288C
6 reactions and 8 genes.

1. acetyl-CoA ACP transacylase (r_0099)
   acetyl-CoA + ACP1 <=> acetyl-ACP + CoA  (cytoplasm)
   Genes: ACP1 [YKL192C]

2. acetyl-CoA carboxylase, reaction (r_0109)
   acetyl-CoA + ATP + bicarbonate => ADP + H+ + malonyl-CoA + phosphate  (cytoplasm)
   Genes: BPL1 [YDL141W] and ACC1 [YNR016C]

3. fatty-acyl-CoA synthase (n-C16:0CoA) (r_2140)
   acetyl-CoA + 21 H+ + 7 malonyl-CoA + 14 NADPH => 7 CO2 + 7 CoA + 7 H2O + 14 NADP(+) + palmitoyl-CoA  (cytoplasm)
   Genes: FAS1 [YKL182W] and FAS2 [YPL231W]

4. fatty-acyl-CoA synthase (n-C18:0CoA) (r_2141)
   acetyl-CoA + 24 H+ + 8 malonyl-CoA + 16 NADPH => 8 CO2 + 8 CoA + 8 H2O + 16 NADP(+) + stearoyl-CoA  (cytoplasm)
   Genes: FAS1 [YKL182W] and FAS2 [YPL231W]

5. malonyl-CoA-ACP transacylase (r_0721)
   malonyl-CoA + ACP1 <=> carboxyacetyl-ACP + CoA  (cytoplasm)
   Genes: ACP1 [YKL192C] and MCT1 [YOR221C]

6. fatty-acid--CoA ligase (hexadecenoate), ER membrane (r_2197)
   CoA + ATP + palmitoleate <=> palmitoleoyl-CoA(4-) + AMP + diphosphate  (cytoplasm)
   Genes: FAA4 [YMR246W] or FAA1 [YOR317W]